KBase model GCF_000018265.1: Valine, leucine and isoleucine biosynthesis
Organism: Salinispora arenicola CNS-205
9 reactions and 7 genes.
The model file names no subsystems; reactions are grouped by the subsystem or pathway that their identifiers have in BiGG, VMH, KEGG or MetaCyc, so a group may be only a fragment of its pathway.

1. acetyl-CoA:3-methyl-2-oxobutanoate C-acetyltransferase (thioester-hydrolysing, carboxymethyl-forming) (rxn00902_c0), EC 2.3.3.13, 4.1.3.12
   H2O + Acetyl-CoA + 3-Methyl-2-oxobutanoate → CoA + H+ + 2-Isopropylmalate  (cytosol)
   Genes: SARE_RS01315

2. 2-Isopropylmalate hydro-lyase (rxn02789_c0), EC 4.2.1.33
   2-Isopropylmalate ⇌ H2O + 2-Isopropylmaleate  (cytosol)
   Genes: SARE_RS05710 or SARE_RS05705 or (SARE_RS05705 and SARE_RS05710)

3. 3-Isopropylmalate hydro-lyase (rxn02811_c0), EC 4.2.1.33
   3-Isopropylmalate ⇌ H2O + 2-Isopropylmaleate  (cytosol)
   Genes: SARE_RS05710 or SARE_RS05705 or (SARE_RS05705 and SARE_RS05710)

4. (S)-2-Aceto-2-hydroxybutanoate:NADP+ oxidoreductase (isomerizing) (rxn03436_c0), EC 1.1.1.86, 5.4.99.3
   2-Aceto-2-hydroxybutanoate ⇌ (R)-3-Hydroxy-3-methyl-2-oxopentanoate  (cytosol)
   Genes: SARE_RS05570

5. (R)-2,3-Dihydroxy-3-methylpentanoate:NADP+ oxidoreductase (isomerizing) (rxn03435_c0), EC 1.1.1.86
   NADP + 2,3-Dihydroxy-3-methylvalerate ⇌ NADPH + H+ + (R)-3-Hydroxy-3-methyl-2-oxopentanoate  (cytosol)
   Genes: SARE_RS05570

6. 3-Isopropylmalate:NAD+ oxidoreductase (rxn03062_c0), EC 1.1.1.85
   NAD + 3-Isopropylmalate ⇌ NADH + H+ + 2-isopropyl-3-oxosuccinate  (cytosol)
   Genes: SARE_RS05590

7. L-Isoleucine:NAD+ oxidoreductase(deaminating) (rxn01573_c0), EC 1.4.1.9
   H2O + NAD + L-Isoleucine ⇌ NADH + NH3 + H+ + 3MOP  (cytosol)
   Genes: SARE_RS00825

8. (R)-2,3-Dihydroxy-3-methylpentanoate hydro-lyase (rxn03437_c0), EC 4.2.1.9
   2,3-Dihydroxy-3-methylvalerate → H2O + 3MOP  (cytosol)
   Genes: SARE_RS05550

9. (R)-2,3-Dihydroxy-3-methylbutanoate:NADP+ oxidoreductase (isomerizing) (rxn03068_c0), EC 1.1.1.86
   NADP + 2,3-Dihydroxy-isovalerate ⇌ NADPH + H+ + 2-Oxo-3-hydroxyisovalerate  (cytosol)
   Genes: SARE_RS05570